Phospholipid Biosynthesis CL(14:0/16:0/19:0cycw7/14:0) (SMP0592849)

Organism: Escherichia coli (strain SMS-3-5 / SECEC)
Category: Metabolite Pathway / Metabolic

Summary:
Phospholipids are membrane components in E. coli. The major phospholipids of E. coli are phosphatidylethanolamine, phosphatidylglycerol, and cardiolipin. All phospholipids contain sn-glycerol-3-phosphate esterified with fatty acids at the sn-1 and sn-2 positions. The reaction starts from a glycerone phosphate (dihydroxyacetone phosphate) produced in glycolysis. The glycerone phosphate is transformed into an sn-glycerol 3-phosphate (glycerol 3 phosphate) by NADPH-driven glycerol-3-phosphate dehydrogenase. sn-Glycerol 3-phosphate is transformed to a 1-acyl-sn-glycerol 3-phosphate (lysophosphatidic acid). This can be achieved by an sn-glycerol-3-phosphate acyltransferase that interacts either with a long-chain acyl-CoA or with an acyl-[acp]. The 1-acyl-sn-glycerol 3-phosphate is transformed into a 1,2-diacyl-sn-glycerol 3-phosphate (phosphatidic acid) through a 1-acylglycerol-3-phosphate O-acyltransferase. This compound is then converted into a CPD-diacylglycerol through a CTP phosphatidate cytididyltransferase. CPD-diacylglycerol can be transformed either into an L-1-phosphatidylserine or an L-1-phosphatidylglycerol-phosphate through a phosphatidylserine synthase or a phosphatidylglycerophosphate synthase, respectively. The L-1-phosphatidylserine transforms into L-1-phosphatidylethanolamine through a phosphatidylserine decarboxylase. On the other hand, L-1-phosphatidylglycerol-phosphate gets transformed into an L-1-phosphatidyl-glycerol through a phosphatidylglycerophosphatase. These 2 products combine to produce a cardiolipin and an ethanolamine. The L-1 phosphatidyl-glycerol can also interact with cardiolipin synthase resulting in a glycerol and a cardiolipin.

References:
PMID 8041620, PMID 9278503, PMID 16738553, PMID 10074094, PMID 6251087, PMID 6997313, PMID 1557036, PMID 2995358, PMID 2002065, PMID 9205837, PMID 3042771, PMID 7610040, PMID 3003065, PMID 8195097, PMID 9097040, PMID 2846511, PMID 8940025